Nicotinate and nicotinamide metabolism in Staphylococcus aureus subsp. aureus ST772-MRSA-V
Subsystem of 1343064.4 (emmamglass/PATHGENN), a genome-scale metabolic model of Staphylococcus aureus subsp. aureus ST772-MRSA-V. It holds 14 reactions and 17 genes.
The model file names no subsystems; reactions are grouped by the subsystem or pathway that their identifiers have in BiGG, VMH, KEGG or MetaCyc, so a group may be only a fragment of its pathway.
Identifiers like sau:SA0865 are KEGG genes, often of other species, which seem to stand in for this genome's matching genes.

1. Rxnbwi-19.X (rxn38696_c), EC 2.7.1.23
   ATP + NAD ⇌ NADP + ADP + H+  (cytosol)
   Genes: sau:SA0865

2. Quinolinate Synthase (rxn20661_c), EC 2.5.1.72
   Iminoaspartate + Glycerone-phosphate → Quinolinate + 2 H2O + Phosphate + H+  (cytosol)
   Genes: saga:M5M_19155

3. Nicotinate Phosphoribosyltransferase (rxn31946_c), EC 2.4.2.11
   Nicotinate ribonucleotide + PPi ⇌ PRPP + Niacin  (cytosol)
   Genes: suu:M013TW_1950 or aaxa:NCTC10138_01451

4. Nicotinate D-ribonucleoside:orthophosphate ribosyltransferase (rxn01647_c), EC 2.4.2.1
   Nicotinate D-ribonucleoside + Phosphate ⇌ H+ + Niacin + Ribose 1-phosphate  (cytosol)
   Genes: sau:SA1940 or sau:SA0131

5. Nicotinamidase (rxn38280_c), EC 3.5.1.19, 3.5.1.4
   H2O + Nicotinamide ⇌ NH3 + Niacin  (cytosol)
   Genes: tep:TepRe1_1603

6. N-Ribosylnicotinamide:orthophosphate ribosyltransferase (rxn01646_c), EC 2.4.2.1
   Phosphate + N-Ribosylnicotinamide ⇌ H+ + Nicotinamide + Ribose 1-phosphate  (cytosol)
   Genes: sau:SA1940 or sau:SA0131

7. N-ribosylnicotinamide ribohydrolase (rxn15165_c), EC 3.2.2.-, 3.2.2.1
   N-Ribosylnicotinamide + H2O → Nicotinamide + beta-D-Ribofuranose + H+  (cytosol)
   Genes: sau:SA2078 or sje:AAV35_000745

8. Atp:Nicotinamide-Nucleotide Adenylyltransferase, Nucleus (rxn35311_c), EC 2.7.7.1, 2.7.7.18
   Nicotinamide ribonucleotide + ATP ⇌ NAD + PPi  (cytosol)
   Genes: smf:Smon_0517 or mul:MUL_3692 or clt:CM240_1495 or sau:SA1422

9. ATP:N-ribosylnicotinamide 5'-phosphotransferase (rxn01671_c), EC 2.7.1.22
   ATP + N-Ribosylnicotinamide ⇌ ADP + H+ + Nicotinamide ribonucleotide  (cytosol)
   Genes: smf:Smon_0517

10. Nicotinamide-D-ribonucleotide amidohydrolase (rxn01669_c), EC 3.5.1.42
   H2O + Nicotinamide ribonucleotide ⇌ NH3 + Nicotinate ribonucleotide  (cytosol)
   Genes: saut:SAI1T1_2009230

11. Atp:Nicotinamide-Nucleotide Adenylyltransferase, Nucleus (rxn35310_c), EC 2.7.7.1, 2.7.7.18
   ATP + Nicotinate ribonucleotide → Deamido-NAD + PPi  (cytosol)
   Genes: smf:Smon_0517 or mul:MUL_3692 or clt:CM240_1495 or sau:SA1422

12. Nad(+) Synthetase (rxn32216_c), EC 6.3.1.5, 6.3.5.1
   ATP + NH3 + Deamido-NAD → NAD + PPi + AMP + 2 H+  (cytosol)
   Genes: sau:SA1728

13. Nicotinate D-ribonucleotide phosphohydrolase (rxn02400_c), EC 3.1.3.5
   H2O + Nicotinate ribonucleotide → Phosphate + Nicotinate D-ribonucleoside  (cytosol)
   Genes: sdp:NCTC12225_02140 or chry:CEY12_02505

14. Nicotinamide ribonucleotide phosphohydrolase (rxn30860_c), EC 3.1.3.5
   H2O + Nicotinamide ribonucleotide ⇌ Phosphate + N-Ribosylnicotinamide  (cytosol)
   Genes: sdp:NCTC12225_02140 or chry:CEY12_02505

Genes: suu:M013TW_1950, aaxa:NCTC10138_01451, sau:SA2078, sje:AAV35_000745, smf:Smon_0517, mul:MUL_3692, clt:CM240_1495, sau:SA1422, sau:SA0865, saut:SAI1T1_2009230, sau:SA1940, sau:SA0131, sdp:NCTC12225_02140, chry:CEY12_02505, sau:SA1728, tep:TepRe1_1603, saga:M5M_19155